# Nitrogen cycle - Streptomyces noursei ATCC 11455
KEGG pathway snr01310
Organism: Streptomyces noursei ATCC 11455 (Prokaryotes > Bacteria > Actinomycetota > Streptomyces)
Derived from the reference map by orthology, which does not show that the pathway is active here.
Class: Pathway map

This map is essentially the same as map00910 Nitrogen metabolism, but an emphasis here is how chemical compounds are transformed as a biogeochemical cycle and how different microorganisms are involved in specific transformation processes represented by KEGG module M numbers. They include: nitrogen fixation of converting atmospheric nitrogen to ammonia by diazotrophs, such as Rhizobium and Klebsiella, nitrification or oxidation of ammonia to nitrite and nitrate by denitrifying bacteria, such as Nitrosospira, denitrification or reduction of nitrate ultimately to molecular nitrogen by denitrifying bacteria, such as Pseudomonas, dissimilatory nitrate reduction from nitrate to ammonia by many bacteria including Enterobacteria, and annamox or anaerobic ammonium oxidation for conversion of nitrite and ammonium ion directly to molecular nitrogen by certain Planctomycetota. In the nitrogen cycle, eukaryotes are involved only in the energy-consuming assimilatory nitrate reduction. More details of organism groups responsible for each transformation step can be viewed from Taxonomy mapping.

Assimilatory nitrate reduction, nitrate => ammonia (module M00531, partly present):
Step 1: Nitrate => Nitrite. Nitrite + Acceptor + H2O <=> Nitrate + Reduced acceptor (R00798, EC 1.7.99.-). Catalysed by assimilatory nitrate reductase electron transfer subunit: SNOUR_27885; assimilatory nitrate reductase catalytic subunit: SNOUR_28000.
Step 2: Nitrite => Ammonia. Ammonia + 3 NAD+ + 2 H2O <=> Nitrite + 3 NADH + 3 H+ (R00787, EC 1.7.1.15). Catalysed by nitrite reductase (NADH) large subunit: nasB (SNOUR_27880); nitrite reductase (NADH) small subunit: SNOUR_27875.
